AGORA2 Salmonella enterica subsp enterica serovar Enteritidis str 648900 1 16: Sphingolipid metabolism
Organism: Salmonella enterica subsp enterica serovar Enteritidis str 648900 1 16
8 reactions and 7 genes.

1. N-Acetyl-D-galactosaminyl-(N-acetylneuraminyl)-D-galactosyl-D-glucosylceramide Hydrolase
   N-Acetyl-D-galactosaminyl-1,4-beta-N-acetylneuraminyl-2,3-alpha-D- galactosyl-1,4-beta-D-glucosylceramide + Water <-> N-acetylneuraminate + GA2  (cytosol)
   Genes: SEEE0116_RS38230 or WP_000871548.1

2. (N-Acetylneuraminyl)-D-galactosyl-D-glucosylceramide hydrolase
   beta-D-Galactosyl-1,4-beta-D-glucosylceramide + N-acetylneuraminate <-> alpha-N-acetylneuraminosyl-(2->3)-beta-D-galactosyl-(1->4)-beta-D-glucosylceramide(1-) + Water  (cytosol)
   Genes: SEEE0116_RS38230 or WP_000871548.1

3. Sialidase, Cytosol (Neu2)
   N-acetylneuraminosyl-D-galactosyl-N-acetyl-D-galactosaminyl-(N-acetylneuraminosyl)-D-galactosyl-D-glucosylceramide dianion + Water -> N-acetylneuraminate + ganglioside GM1  (cytosol)
   Genes: SEEE0116_RS38230 or WP_000871548.1

4. Serine C-Palmitoyltransferase, EC 2.3.1.50
   proton + Palmitoyl-CoA (n-C16:0CoA) + L-serine -> (2S)-1-hydroxy-3-oxooctadecan-2-aminium + Carbon dioxide + Coenzyme A  (cytosol)
   Genes: WP_000149710.1

5. S-Adenosyl-L-Methionine:Methylethanolamine Phosphate N-Methyltransferase, EC 2.1.1.103
   N-methylethanolaminium phosphate(1-) + S-Adenosyl-L-methionine <-> Phosphodimethylethanolamine + S-Adenosyl-L-homocysteine + 2 proton  (cytosol)
   Genes: WP_000138962.1

6. S-Adenosyl-L-Methionine:Phosphodimethylethanolamine N-Methyltransferase, EC 2.1.1.103
   Phosphodimethylethanolamine + S-Adenosyl-L-methionine <-> S-Adenosyl-L-homocysteine + choline phosphate(1-)  (cytosol)
   Genes: WP_000138962.1

7. Sphingomyelin Phosphodiesterase, EC 3.1.4.12
   Water + sphingomyelin betaine -> choline phosphate(1-) + N-acylsphingosine + proton  (cytosol)
   Genes: WP_000589389.1 or SEEE0116_RS36435

8. Sphingomyelin Synthase (Homo Sapiens)
   N-acylsphingosine + Phosphatidylcholine -> diglyceride + sphingomyelin betaine  (cytosol)
   Genes: WP_000458887.1